AGORA2 Escherichia coli O104 H4 str Ec11 4988: Transport, periplasmatic (part 4 of 6)
Organism: Escherichia coli O104 H4 str Ec11 4988
1159 reactions.

reaction | equation | compartment | EC | gene rule | PMID
Glycine betaine transport via ABC system, periplasmatic | ATP [cytosol] + glycine betaine [periplasm] + Water [cytosol] → ADP [cytosol] + glycine betaine [cytosol] + proton [cytosol] + hydrogenphosphate [cytosol] | several | - | - | -
Glycine betaine transport via proton symport, reversible, periplasmatic | glycine betaine [periplasm] + proton [periplasm] ⇌ glycine betaine [cytosol] + proton [cytosol] | several | - | - | -
Glycerol 3-phosphate diffusion extracellular to periplasm | Glycerol 3-phosphate [extracellular space] ⇌ Glycerol 3-phosphate [periplasm] | several | - | - | -
sn-Glycerol 3-phosphate transport via ABC system, periplasmatic | ATP [cytosol] + Glycerol 3-phosphate [periplasm] + Water [cytosol] → ADP [cytosol] + Glycerol 3-phosphate [cytosol] + proton [cytosol] + hydrogenphosphate [cytosol] | several | 3.6.3.20 | - | -
glycerol-3-phosphate transport in via proton symport irreversible, periplasmatic | Glycerol 3-phosphate [periplasm] + proton [periplasm] → Glycerol 3-phosphate [cytosol] + proton [cytosol] | several | - | - | -
glycolate diffusion extracellular to periplasm | glycolate [extracellular space] ⇌ glycolate [periplasm] | several | - | - | -
glycolate transport via proton symport, reversible, periplasmatic | glycolate [periplasm] + proton [periplasm] ⇌ glycolate [cytosol] + proton [cytosol] | several | - | - | -
Gly-Cys diffusion extracellular to periplasm | Gly-Cys [extracellular space] ⇌ Gly-Cys [periplasm] | several | - | - | -
Gly-Cys ABC transporter, periplasmatic | ATP [cytosol] + Gly-Cys [periplasm] + Water [cytosol] → ADP [cytosol] + Gly-Cys [cytosol] + proton [cytosol] + hydrogenphosphate [cytosol] | several | - | - | -
Glycerol diffusion extracellular to periplasm | Glycerol [extracellular space] ⇌ Glycerol [periplasm] | several | - | - | -
Glycerol Transport via Channel, periplasmatic | Glycerol [cytosol] ⇌ Glycerol [periplasm] | several | - | - | -
Glycyl-L-glutamine diffusion extracellular to periplasm | Glycyl-L-glutamine [extracellular space] ⇌ Glycyl-L-glutamine [periplasm] | several | - | - | -
Glycyl-L-glutamine transport via ABC system, periplasmatic | ATP [cytosol] + Glycyl-L-glutamine [periplasm] + Water [cytosol] → ADP [cytosol] + Glycyl-L-glutamine [cytosol] + proton [cytosol] + hydrogenphosphate [cytosol] | several | - | - | -
Glycyl-L-glutamate diffusion extracellular to periplasm | Glycyl-L-glutamate [extracellular space] ⇌ Glycyl-L-glutamate [periplasm] | several | - | - | -
Glycyl-L-glutamate transport via ABC system, periplasmatic | ATP [cytosol] + Glycyl-L-glutamate [periplasm] + Water [cytosol] → ADP [cytosol] + Glycyl-L-glutamate [cytosol] + proton [cytosol] + hydrogenphosphate [cytosol] | several | - | - | -
Glycylleucine diffusion extracellular to periplasm | Glycylleucine [extracellular space] ⇌ Glycylleucine [periplasm] | several | - | - | -
Transport of Glycylleucine by the Apical Pept1 Amino Acid Transporters, periplasmatic | Glycylleucine [periplasm] + proton [periplasm] → Glycylleucine [cytosol] + proton [cytosol] | several | - | - | -
Glycyl-L-methionine diffusion extracellular to periplasm | Glycyl-L-methionine [extracellular space] ⇌ Glycyl-L-methionine [periplasm] | several | - | - | -
Glycyl-L-methionine transport via ABC system, periplasmatic | ATP [cytosol] + Glycyl-L-methionine [periplasm] + Water [cytosol] → ADP [cytosol] + Glycyl-L-methionine [cytosol] + proton [cytosol] + hydrogenphosphate [cytosol] | several | - | - | -
Glycylphenylalanine diffusion extracellular to periplasm | Glycylphenylalanine [extracellular space] ⇌ Glycylphenylalanine [periplasm] | several | - | - | -
Glycyl-L-phenylalanine transport via ABC system, periplasmatic | ATP [cytosol] + Glycylphenylalanine [periplasm] + Water [cytosol] → ADP [cytosol] + Glycylphenylalanine [cytosol] + proton [cytosol] + hydrogenphosphate [cytosol] | several | - | - | -
Glycylproline diffusion extracellular to periplasm | Glycylproline [extracellular space] ⇌ Glycylproline [periplasm] | several | - | - | -
Glycyl-L-proline transport via ABC system, periplasmatic | ATP [cytosol] + Glycylproline [periplasm] + Water [cytosol] → ADP [cytosol] + Glycylproline [cytosol] + proton [cytosol] + hydrogenphosphate [cytosol] | several | - | - | -
Glycyl-L-tyrosine diffusion extracellular to periplasm | Glycyl-L-tyrosine [extracellular space] ⇌ Glycyl-L-tyrosine [periplasm] | several | - | - | -
Glycyl-L-tyrosine transport via ABC system, periplasmatic | ATP [cytosol] + Glycyl-L-tyrosine [periplasm] + Water [cytosol] → ADP [cytosol] + Glycyl-L-tyrosine [cytosol] + proton [cytosol] + hydrogenphosphate [cytosol] | several | - | - | -
Glycine diffusion extracellular to periplasm | Glycine [extracellular space] ⇌ Glycine [periplasm] | several | - | - | -
Glycine Reversible Transport via Proton Symport, periplasmatic | Glycine [periplasm] + proton [periplasm] ⇌ Glycine [cytosol] + proton [cytosol] | several | - | - | -
Gemfibrozil 1-O-Beta-Glucuronide diffusion extracellular to periplasm | Gemfibrozil 1-O-Beta-Glucuronide [extracellular space] ⇌ Gemfibrozil 1-O-Beta-Glucuronide [periplasm] | several | - | - | -
Glucuronate transport in via proton symport Gemfibrozil 1-O-Beta-Glucuronide, periplasmatic | Gemfibrozil 1-O-Beta-Glucuronide [periplasm] + proton [periplasm] → Gemfibrozil 1-O-Beta-Glucuronide [cytosol] + proton [cytosol] | several | - | - | -
M3 Glucuronide diffusion extracellular to periplasm | M3 Glucuronide [extracellular space] ⇌ M3 Glucuronide [periplasm] | several | - | - | -
Glucuronate transport in via proton symport M3 Glucuronide, periplasmatic | M3 Glucuronide [periplasm] + proton [periplasm] → M3 Glucuronide [cytosol] + proton [cytosol] | several | - | - | -
beta-glucuronidase reaction product export Gemfibrozil M3 (Benzoic Acid Metabolite), periplasmatic | Gemfibrozil M3 (Benzoic Acid Metabolite) [cytosol] → Gemfibrozil M3 (Benzoic Acid Metabolite) [periplasm] | several | - | - | -
Gemfibrozil M3 (Benzoic Acid Metabolite) diffusion extracellular to periplasm | Gemfibrozil M3 (Benzoic Acid Metabolite) [extracellular space] ⇌ Gemfibrozil M3 (Benzoic Acid Metabolite) [periplasm] | several | - | - | -
M2 Glucuronide diffusion extracellular to periplasm | M2 Glucuronide [extracellular space] ⇌ M2 Glucuronide [periplasm] | several | - | - | -
Glucuronate transport in via proton symport M2 Glucuronide, periplasmatic | M2 Glucuronide [periplasm] + proton [periplasm] → M2 Glucuronide [cytosol] + proton [cytosol] | several | - | - | -
beta-glucuronidase reaction product export Gemfibrozil M2 (Benzyl Alcohol Metabolite), periplasmatic | Gemfibrozil M2 (Benzyl Alcohol Metabolite) [cytosol] → Gemfibrozil M2 (Benzyl Alcohol Metabolite) [periplasm] | several | - | - | -
Gemfibrozil M2 (Benzyl Alcohol Metabolite) diffusion extracellular to periplasm | Gemfibrozil M2 (Benzyl Alcohol Metabolite) [extracellular space] ⇌ Gemfibrozil M2 (Benzyl Alcohol Metabolite) [periplasm] | several | - | - | -
M1 Glucuronide diffusion extracellular to periplasm | M1 Glucuronide [extracellular space] ⇌ M1 Glucuronide [periplasm] | several | - | - | -
Glucuronate transport in via proton symport M1 Glucuronide, periplasmatic | M1 Glucuronide [periplasm] + proton [periplasm] → M1 Glucuronide [cytosol] + proton [cytosol] | several | - | - | -
beta-glucuronidase reaction product export Gemfibrozil M1 (4-Ring Hydroxylated Metabolite), periplasmatic | Gemfibrozil M1 (4-Ring Hydroxylated Metabolite) [cytosol] → Gemfibrozil M1 (4-Ring Hydroxylated Metabolite) [periplasm] | several | - | - | -
Gemfibrozil M1 (4-Ring Hydroxylated Metabolite) diffusion extracellular to periplasm | Gemfibrozil M1 (4-Ring Hydroxylated Metabolite) [extracellular space] ⇌ Gemfibrozil M1 (4-Ring Hydroxylated Metabolite) [periplasm] | several | - | - | -
beta-glucuronidase reaction product export Gemfibrozil, periplasmatic | Gemfibrozil [cytosol] → Gemfibrozil [periplasm] | several | - | - | -
Gemfibrozil diffusion extracellular to periplasm | Gemfibrozil [extracellular space] ⇌ Gemfibrozil [periplasm] | several | - | - | -
Guanosine diffusion extracellular to periplasm | Guanosine [extracellular space] ⇌ Guanosine [periplasm] | several | - | - | -
Guanosine Transport in via Proton Symport Reversible, periplasmatic | Guanosine [periplasm] + proton [periplasm] ⇌ Guanosine [cytosol] + proton [cytosol] | several | - | - | -
glucuronide-thiomethyl-acetaminophen conjugate diffusion extracellular to periplasm | glucuronide-thiomethyl-acetaminophen conjugate [extracellular space] ⇌ glucuronide-thiomethyl-acetaminophen conjugate [periplasm] | several | - | - | -
Glucuronate transport in via proton symport glucuronide-thiomethyl-acetaminophen conjugate, periplasmatic | glucuronide-thiomethyl-acetaminophen conjugate [periplasm] + proton [periplasm] → glucuronide-thiomethyl-acetaminophen conjugate [cytosol] + proton [cytosol] | several | - | - | -
Water diffusion extracellular to periplasm | Water [extracellular space] ⇌ Water [periplasm] | several | - | - | -
H2O Transport via Diffusion, periplasmatic | Water [periplasm] ⇌ Water [cytosol] | several | - | - | -
hydrogen transport, periplasmatic | Hydrogen [cytosol] ⇌ Hydrogen [periplasm] | several | - | - | -
Hydrogen diffusion extracellular to periplasm | Hydrogen [extracellular space] ⇌ Hydrogen [periplasm] | several | - | - | -
Hexadecanoate (n-C16:0) diffusion extracellular to periplasm | Hexadecanoate (n-C16:0) [extracellular space] ⇌ Hexadecanoate (n-C16:0) [periplasm] | several | - | - | -
Hexadecanoate transport via proton symport, periplasmatic | proton [periplasm] + Hexadecanoate (n-C16:0) [periplasm] → proton [cytosol] + Hexadecanoate (n-C16:0) [cytosol] | several | - | - | -
hexanesulfonate diffusion extracellular to periplasm | hexanesulfonate [extracellular space] ⇌ hexanesulfonate [periplasm] | several | - | - | -
hexanesulfonate transport via ABC system, periplasmatic | ATP [cytosol] + Water [cytosol] + hexanesulfonate [periplasm] → ADP [cytosol] + proton [cytosol] + hexanesulfonate [cytosol] + hydrogenphosphate [cytosol] | several | - | - | -
Mercury (Hg+2) ABC transporter, periplasmatic | ATP [cytosol] + Water [cytosol] + Hg2+ [cytosol] → ADP [cytosol] + proton [cytosol] + Hg2+ [periplasm] + hydrogenphosphate [cytosol] | several | - | - | -
Hg2+ diffusion extracellular to periplasm | Hg2+ [extracellular space] ⇌ Hg2+ [periplasm] | several | - | - | -
L-histidine diffusion extracellular to periplasm | L-histidine [extracellular space] ⇌ L-histidine [periplasm] | several | - | - | -
Transport of L-Histidine by Y+ Transporter, periplasmatic | L-histidine [cytosol] ⇌ L-histidine [periplasm] | several | - | - | -
L-histidine transport via ABC system, periplasmatic | ATP [cytosol] + Water [cytosol] + L-histidine [periplasm] → ADP [cytosol] + proton [cytosol] + L-histidine [cytosol] + hydrogenphosphate [cytosol] | several | 3.6.3.21 | - | -
L histidine transport in via proton symport, periplasmatic | proton [periplasm] + L-histidine [periplasm] → proton [cytosol] + L-histidine [cytosol] | several | - | - | -
Hesperetin 3,7-Diglucuronide diffusion extracellular to periplasm | Hesperetin 3,7-Diglucuronide [extracellular space] ⇌ Hesperetin 3,7-Diglucuronide [periplasm] | several | - | - | -
Glucuronate transport in via proton symport Hesperetin 3 7-Diglucuronide, periplasmatic | proton [periplasm] + Hesperetin 3,7-Diglucuronide [periplasm] → proton [cytosol] + Hesperetin 3,7-Diglucuronide [cytosol] | several | - | - | -
Hesperetin 3-O-Glucuronide 7-Sulfate diffusion extracellular to periplasm | Hesperetin 3-O-Glucuronide 7-Sulfate [extracellular space] ⇌ Hesperetin 3-O-Glucuronide 7-Sulfate [periplasm] | several | - | - | -
Glucuronate transport in via proton symport Hesperetin 3-O-Glucuronide 7-Sulfate, periplasmatic | proton [periplasm] + Hesperetin 3-O-Glucuronide 7-Sulfate [periplasm] → proton [cytosol] + Hesperetin 3-O-Glucuronide 7-Sulfate [cytosol] | several | - | - | -
Hesperetin 3-O-Glucuronide (Aglycone Of Hesperidin) diffusion extracellular to periplasm | Hesperetin 3-O-Glucuronide (Aglycone Of Hesperidin) [extracellular space] ⇌ Hesperetin 3-O-Glucuronide (Aglycone Of Hesperidin) [periplasm] | several | - | - | -
Glucuronate transport in via proton symport Hesperetin 3-O-Glucuronide (Aglycone Of Hesperidin), periplasmatic | proton [periplasm] + Hesperetin 3-O-Glucuronide (Aglycone Of Hesperidin) [periplasm] → proton [cytosol] + Hesperetin 3-O-Glucuronide (Aglycone Of Hesperidin) [cytosol] | several | - | - | -
beta-glucuronidase reaction product export Hesperetin 3-O-Glucuronide (Aglycone Of Hesperidin), periplasmatic | Hesperetin 3-O-Glucuronide (Aglycone Of Hesperidin) [cytosol] → Hesperetin 3-O-Glucuronide (Aglycone Of Hesperidin) [periplasm] | several | - | - | -
beta-glucuronidase reaction product export Hesperetin 3-O-Sulfate, periplasmatic | Hesperetin 3-O-Sulfate [cytosol] → Hesperetin 3-O-Sulfate [periplasm] | several | - | - | -
Hesperetin 3-O-Sulfate diffusion extracellular to periplasm | Hesperetin 3-O-Sulfate [extracellular space] ⇌ Hesperetin 3-O-Sulfate [periplasm] | several | - | - | -
Hesperetin 7-O-Glucuronide 3-Sulfate diffusion extracellular to periplasm | Hesperetin 7-O-Glucuronide 3-Sulfate [extracellular space] ⇌ Hesperetin 7-O-Glucuronide 3-Sulfate [periplasm] | several | - | - | -
Glucuronate transport in via proton symport Hesperetin 7-O-Glucuronide 3-Sulfate, periplasmatic | proton [periplasm] + Hesperetin 7-O-Glucuronide 3-Sulfate [periplasm] → proton [cytosol] + Hesperetin 7-O-Glucuronide 3-Sulfate [cytosol] | several | - | - | -
Hesperetin 7-O-Glucuronide (Aglycone Of Hesperidin) diffusion extracellular to periplasm | Hesperetin 7-O-Glucuronide (Aglycone Of Hesperidin) [extracellular space] ⇌ Hesperetin 7-O-Glucuronide (Aglycone Of Hesperidin) [periplasm] | several | - | - | -
Glucuronate transport in via proton symport Hesperetin 7-O-Glucuronide (Aglycone Of Hesperidin), periplasmatic | proton [periplasm] + Hesperetin 7-O-Glucuronide (Aglycone Of Hesperidin) [periplasm] → proton [cytosol] + Hesperetin 7-O-Glucuronide (Aglycone Of Hesperidin) [cytosol] | several | - | - | -
beta-glucuronidase reaction product export Hesperetin 7-O-Glucuronide (Aglycone Of Hesperidin), periplasmatic | Hesperetin 7-O-Glucuronide (Aglycone Of Hesperidin) [cytosol] → Hesperetin 7-O-Glucuronide (Aglycone Of Hesperidin) [periplasm] | several | - | - | -
beta-glucuronidase reaction product export Hesperetin 7-O-Sulfate, periplasmatic | Hesperetin 7-O-Sulfate [cytosol] → Hesperetin 7-O-Sulfate [periplasm] | several | - | - | -
Hesperetin 7-O-Sulfate diffusion extracellular to periplasm | Hesperetin 7-O-Sulfate [extracellular space] ⇌ Hesperetin 7-O-Sulfate [periplasm] | several | - | - | -
beta-glucuronidase reaction product export Hesperetin, periplasmatic | Hesperetin [cytosol] → Hesperetin [periplasm] | several | - | - | -
Hesperetin diffusion extracellular to periplasm | Hesperetin [extracellular space] ⇌ Hesperetin [periplasm] | several | - | - | -
Hypoxanthine diffusion extracellular to periplasm | Hypoxanthine [extracellular space] ⇌ Hypoxanthine [periplasm] | several | - | - | -
Hypoxanthine transport irreversible, periplasmatic | Hypoxanthine [periplasm] → Hypoxanthine [cytosol] | several | - | - | -
proton diffusion extracellular to periplasm | proton [extracellular space] ⇌ proton [periplasm] | several | - | - | -
ibuprofen acyl glucuronide diffusion extracellular to periplasm | ibuprofen acyl glucuronide [extracellular space] ⇌ ibuprofen acyl glucuronide [periplasm] | several | - | - | -
Glucuronate transport in via proton symport ibuprofen acyl glucuronide, periplasmatic | proton [periplasm] + ibuprofen acyl glucuronide [periplasm] → proton [cytosol] + ibuprofen acyl glucuronide [cytosol] | several | - | - | -
beta-glucuronidase reaction product export ibuprofen-S, periplasmatic | ibuprofen-S [cytosol] → ibuprofen-S [periplasm] | several | - | - | -
ibuprofen-S diffusion extracellular to periplasm | ibuprofen-S [extracellular space] ⇌ ibuprofen-S [periplasm] | several | - | - | -
L-Idonate diffusion extracellular to periplasm | L-Idonate [extracellular space] ⇌ L-Idonate [periplasm] | several | - | - | -
L-idonate transport via proton symport, reversible, periplasmatic | proton [periplasm] + L-Idonate [periplasm] ⇌ proton [cytosol] + L-Idonate [cytosol] | several | 3.6.3 | - | -
L-isoleucine diffusion extracellular to periplasm | L-isoleucine [extracellular space] ⇌ L-isoleucine [periplasm] | several | - | - | -
L-isoleucine transport via ABC system, periplasmatic | ATP [cytosol] + Water [cytosol] + L-isoleucine [periplasm] → ADP [cytosol] + proton [cytosol] + L-isoleucine [cytosol] + hydrogenphosphate [cytosol] | several | - | - | -
L-isoleucine reversible transport via proton symport, periplasmatic | proton [periplasm] + L-isoleucine [periplasm] ⇌ proton [cytosol] + L-isoleucine [cytosol] | several | - | - | -
Transport of L-Isoleucine  via Sodium Symport, periplasmatic | L-isoleucine [periplasm] + Sodium [periplasm] → L-isoleucine [cytosol] + Sodium [cytosol] | several | - | - | -
Indomethacin Glucuronide diffusion extracellular to periplasm | Indomethacin Glucuronide [extracellular space] ⇌ Indomethacin Glucuronide [periplasm] | several | - | - | -
Glucuronate transport in via proton symport Indomethacin Glucuronide, periplasmatic | proton [periplasm] + Indomethacin Glucuronide [periplasm] → proton [cytosol] + Indomethacin Glucuronide [cytosol] | several | - | - | -
beta-glucuronidase reaction product export Indomethacin, periplasmatic | Indomethacin [cytosol] → Indomethacin [periplasm] | several | - | - | -
Indomethacin diffusion extracellular to periplasm | Indomethacin [extracellular space] ⇌ Indomethacin [periplasm] | several | - | - | -
indole-3-acetate diffusion extracellular to periplasm | indole-3-acetate [extracellular space] ⇌ indole-3-acetate [periplasm] | several | - | - | -
Indole-3-acetate transport in via proton symport reversible, periplasmatic | proton [periplasm] + indole-3-acetate [periplasm] ⇌ proton [cytosol] + indole-3-acetate [cytosol] | several | - | - | -
Indole diffusion extracellular to periplasm | Indole [extracellular space] ⇌ Indole [periplasm] | several | - | - | -
Indole transport via proton symport, reversible, periplasmatic | proton [periplasm] + Indole [periplasm] ⇌ proton [cytosol] + Indole [cytosol] | several | - | - | -
Inosine diffusion extracellular to periplasm | Inosine [extracellular space] ⇌ Inosine [periplasm] | several | - | - | -
Inosine Transport in via Proton Symport, Reversible, periplasmatic | proton [periplasm] + Inosine [periplasm] ⇌ proton [cytosol] + Inosine [cytosol] | several | - | - | -
Indanyl Glucuronide M1 diffusion extracellular to periplasm | Indanyl Glucuronide M1 [extracellular space] ⇌ Indanyl Glucuronide M1 [periplasm] | several | - | - | -
Glucuronate transport in via proton symport Indanyl Glucuronide M1, periplasmatic | proton [periplasm] + Indanyl Glucuronide M1 [periplasm] → proton [cytosol] + Indanyl Glucuronide M1 [cytosol] | several | - | - | -
beta-glucuronidase reaction product export Indinavir, periplasmatic | Indinavir [cytosol] → Indinavir [periplasm] | several | - | - | -
Indinavir diffusion extracellular to periplasm | Indinavir [extracellular space] ⇌ Indinavir [periplasm] | several | - | - | -
Isethionic acid diffusion extracellular to periplasm | Isethionic acid [extracellular space] ⇌ Isethionic acid [periplasm] | several | - | - | -
isethionate transport via ABC system, periplasmatic | ATP [cytosol] + Water [cytosol] + Isethionic acid [periplasm] → ADP [cytosol] + proton [cytosol] + Isethionic acid [cytosol] + hydrogenphosphate [cytosol] | several | - | - | -
Isoniazid diffusion extracellular to periplasm | Isoniazid [extracellular space] ⇌ Isoniazid [periplasm] | several | - | - | -
Isoniazid permease, periplasmatic | Isoniazid [periplasm] ⇌ Isoniazid [cytosol] | several | - | - | -
Isosorbide 5-Mononitrate 2-Beta-D-Glucuronide diffusion extracellular to periplasm | Isosorbide 5-Mononitrate 2-Beta-D-Glucuronide [extracellular space] ⇌ Isosorbide 5-Mononitrate 2-Beta-D-Glucuronide [periplasm] | several | - | - | -
Glucuronate transport in via proton symport Isosorbide 5-Mononitrate 2-Beta-D-Glucuronide, periplasmatic | proton [periplasm] + Isosorbide 5-Mononitrate 2-Beta-D-Glucuronide [periplasm] → proton [cytosol] + Isosorbide 5-Mononitrate 2-Beta-D-Glucuronide [cytosol] | several | - | - | -
beta-glucuronidase reaction product export Isosorbide 5-Mononitrate, periplasmatic | Isosorbide 5-Mononitrate [cytosol] → Isosorbide 5-Mononitrate [periplasm] | several | - | - | -
Isosorbide 5-Mononitrate  diffusion extracellular to periplasm | Isosorbide 5-Mononitrate [extracellular space] ⇌ Isosorbide 5-Mononitrate [periplasm] | several | - | - | -
Ketoprofen Glucuronide diffusion extracellular to periplasm | Ketoprofen Glucuronide [extracellular space] ⇌ Ketoprofen Glucuronide [periplasm] | several | - | - | -
Glucuronate transport in via proton symport Ketoprofen Glucuronide, periplasmatic | proton [periplasm] + Ketoprofen Glucuronide [periplasm] → proton [cytosol] + Ketoprofen Glucuronide [cytosol] | several | - | - | -
beta-glucuronidase reaction product export Ketoprofen (2-(3-Benzoylphenyl)Propionic Acid), periplasmatic | Ketoprofen (2-(3-Benzoylphenyl)Propionic Acid) [cytosol] → Ketoprofen (2-(3-Benzoylphenyl)Propionic Acid) [periplasm] | several | - | - | -
Ketoprofen (2-(3-Benzoylphenyl)Propionic Acid) diffusion extracellular to periplasm | Ketoprofen (2-(3-Benzoylphenyl)Propionic Acid) [extracellular space] ⇌ Ketoprofen (2-(3-Benzoylphenyl)Propionic Acid) [periplasm] | several | - | - | -
potassium diffusion extracellular to periplasm | potassium [extracellular space] ⇌ potassium [periplasm] | several | - | - | -
potassium transport via uniport reversible (facilitated diffusion), periplasmatic | potassium [periplasm] ⇌ potassium [cytosol] | several | - | - | -
potassium proton antiporter irreversible, periplasmatic | proton [periplasm] + potassium [cytosol] → proton [cytosol] + potassium [periplasm] | several | - | - | -
Lactulose diffusion extracellular to periplasm | Lactulose [extracellular space] ⇌ Lactulose [periplasm] | several | - | - | -
Lactulose transport via proton symport, periplasmatic | proton [periplasm] + Lactulose [periplasm] ⇌ proton [cytosol] + Lactulose [cytosol] | several | - | - | -
D-lactate diffusion extracellular to periplasm | D-lactate [extracellular space] ⇌ D-lactate [periplasm] | several | - | - | -
D-Lactate Transport via Proton Symport, periplasmatic | proton [periplasm] + D-lactate [periplasm] ⇌ proton [cytosol] + D-lactate [cytosol] | several | - | - | -
L-lactate diffusion extracellular to periplasm | L-lactate [extracellular space] ⇌ L-lactate [periplasm] | several | - | - | -
L-Lactate Reversible Transport via Proton Symport, periplasmatic | proton [periplasm] + L-lactate [periplasm] ⇌ proton [cytosol] + L-lactate [cytosol] | several | - | - | -
Lactose diffusion extracellular to periplasm | Lactose [extracellular space] ⇌ Lactose [periplasm] | several | - | - | -
lactose transport via ABC system (import), periplasmatic | ATP [cytosol] + Water [cytosol] + Lactose [periplasm] → ADP [cytosol] + proton [cytosol] + Lactose [cytosol] + hydrogenphosphate [cytosol] | several | - | - | -
Lactose transport via proton symport, periplasmatic | proton [periplasm] + Lactose [periplasm] ⇌ proton [cytosol] + Lactose [cytosol] | several | - | - | -
L-cysteate(1-) diffusion extracellular to periplasm | L-cysteate(1-) [extracellular space] ⇌ L-cysteate(1-) [periplasm] | several | - | - | -
L-cysteate transport via ABC system, periplasmatic | L-cysteate(1-) [periplasm] + ATP [cytosol] + Water [cytosol] → L-cysteate(1-) [cytosol] + ADP [cytosol] + proton [cytosol] + hydrogenphosphate [cytosol] | several | - | - | -
L-leucine diffusion extracellular to periplasm | L-leucine [extracellular space] ⇌ L-leucine [periplasm] | several | - | - | -
L-leucine transport via ABC system, periplasmatic | ATP [cytosol] + Water [cytosol] + L-leucine [periplasm] → ADP [cytosol] + proton [cytosol] + L-leucine [cytosol] + hydrogenphosphate [cytosol] | several | - | - | -
L-leucine reversible transport via proton symport, periplasmatic | proton [periplasm] + L-leucine [periplasm] ⇌ proton [cytosol] + L-leucine [cytosol] | several | - | - | -
Transport of L-Leucine via Sodium Symport, periplasmatic | L-leucine [periplasm] + Sodium [periplasm] → L-leucine [cytosol] + Sodium [cytosol] | several | - | - | -
beta-glucuronidase reaction product export Losartan-E3174/ losartan-M6, periplasmatic | Losartan-E3174/ losartan-M6 [cytosol] → Losartan-E3174/ losartan-M6 [periplasm] | several | - | - | -
Losartan-E3174/ losartan-M6 diffusion extracellular to periplasm | Losartan-E3174/ losartan-M6 [extracellular space] ⇌ Losartan-E3174/ losartan-M6 [periplasm] | several | - | - | -
Losartan-N1-glucuronide diffusion extracellular to periplasm | Losartan-N1-glucuronide [extracellular space] ⇌ Losartan-N1-glucuronide [periplasm] | several | - | - | -
Glucuronate transport in via proton symport Losartan-N1-glucuronide, periplasmatic | proton [periplasm] + Losartan-N1-glucuronide [periplasm] → proton [cytosol] + Losartan-N1-glucuronide [cytosol] | several | - | - | -
Losartan-M4 (glucuronide derivative) diffusion extracellular to periplasm | Losartan-M4 (glucuronide derivative) [extracellular space] ⇌ Losartan-M4 (glucuronide derivative) [periplasm] | several | - | - | -
Glucuronate transport in via proton symport Losartan-M4 (glucuronide derivative), periplasmatic | proton [periplasm] + Losartan-M4 (glucuronide derivative) [periplasm] → proton [cytosol] + Losartan-M4 (glucuronide derivative) [cytosol] | several | - | - | -
Losartan-N2-glucuronide / Losartan-M7 diffusion extracellular to periplasm | Losartan-N2-glucuronide / Losartan-M7 [extracellular space] ⇌ Losartan-N2-glucuronide / Losartan-M7 [periplasm] | several | - | - | -
Glucuronate transport in via proton symport Losartan-N2-glucuronide / Losartan-M7, periplasmatic | proton [periplasm] + Losartan-N2-glucuronide / Losartan-M7 [periplasm] → proton [cytosol] + Losartan-N2-glucuronide / Losartan-M7 [cytosol] | several | - | - | -
beta-glucuronidase reaction product export Losartan, periplasmatic | Losartan [cytosol] → Losartan [periplasm] | several | - | - | -
Losartan diffusion extracellular to periplasm | Losartan [extracellular space] ⇌ Losartan [periplasm] | several | - | - | -
Glycodeoxycholic Acid diffusion extracellular to periplasm | Glycodeoxycholic Acid [extracellular space] ⇌ Glycodeoxycholic Acid [periplasm] | several | - | - | -
Maltohexaose diffusion extracellular to periplasm | Maltohexaose [extracellular space] ⇌ Maltohexaose [periplasm] | several | - | - | -
maltohexaose transport via ABC system, periplasmatic | ATP [cytosol] + Water [cytosol] + Maltohexaose [periplasm] → ADP [cytosol] + proton [cytosol] + Maltohexaose [cytosol] + hydrogenphosphate [cytosol] | several | - | - | -
maltotriose diffusion extracellular to periplasm | maltotriose [extracellular space] ⇌ maltotriose [periplasm] | several | - | - | -
Maltotriose transport via ABC system, periplasmatic | ATP [cytosol] + Water [cytosol] + maltotriose [periplasm] → ADP [cytosol] + proton [cytosol] + maltotriose [cytosol] + hydrogenphosphate [cytosol] | several | 3.6.3 | - | -
Maltose diffusion extracellular to periplasm | Maltose [extracellular space] ⇌ Maltose [periplasm] | several | - | - | -
maltose transport via ABC system, periplasmatic | ATP [cytosol] + Water [cytosol] + Maltose [periplasm] → ADP [cytosol] + proton [cytosol] + Maltose [cytosol] + hydrogenphosphate [cytosol] | several | 3.6.3.19 | - | -
maltose transport via PEP:Pyr PTS, periplasmatic | Maltose [periplasm] + Phosphoenolpyruvate [cytosol] → Maltose 6-phosphate [cytosol] + Pyruvate [cytosol] | several | - | - | -
(S)-malate(2-) diffusion extracellular to periplasm | L-malate [extracellular space] ⇌ L-malate [periplasm] | several | - | - | -
Malate transport via proton symport (2 H), periplasmatic | 2 proton [periplasm] + L-malate [periplasm] → 2 proton [cytosol] + L-malate [cytosol] | several | - | - | -
L-malate reversible transport via proton symport, periplasmatic | proton [periplasm] + L-malate [periplasm] ⇌ proton [cytosol] + L-malate [cytosol] | several | - | - | -
D-Mannose 6-phosphate diffusion extracellular to periplasm | D-Mannose 6-phosphate [extracellular space] ⇌ D-Mannose 6-phosphate [periplasm] | several | - | - | -
Mannose-6-phosphate transport via phosphate antiport, periplasmatic | D-Mannose 6-phosphate [periplasm] + 2 hydrogenphosphate [cytosol] → D-Mannose 6-phosphate [cytosol] + 2 hydrogenphosphate [periplasm] | several | - | - | -
mannotriose (beta-1,4) diffusion extracellular to periplasm | mannotriose (beta-1,4) [extracellular space] ⇌ mannotriose (beta-1,4) [periplasm] | several | - | - | -
mannotriose transport via ABC transporter, periplasmatic | ATP [cytosol] + Water [cytosol] + mannotriose (beta-1,4) [periplasm] → ADP [cytosol] + proton [cytosol] + mannotriose (beta-1,4) [cytosol] + hydrogenphosphate [cytosol] | several | - | - | -
D-Mannose diffusion extracellular to periplasm | D-Mannose [extracellular space] ⇌ D-Mannose [periplasm] | several | - | - | -
mannose transport via ABC transporter, periplasmatic | ATP [cytosol] + Water [cytosol] + D-Mannose [periplasm] → ADP [cytosol] + proton [cytosol] + D-Mannose [cytosol] + hydrogenphosphate [cytosol] | several | - | - | -
D-mannose transport via PEP:Pyr PTS, periplasmatic | D-Mannose [periplasm] + Phosphoenolpyruvate [cytosol] → D-Mannose 6-phosphate [cytosol] + Pyruvate [cytosol] | several | - | - | -
Midazolam-Glucuronide diffusion extracellular to periplasm | Midazolam-Glucuronide [extracellular space] ⇌ Midazolam-Glucuronide [periplasm] | several | - | - | -
Glucuronate transport in via proton symport Midazolam-glucuronide, periplasmatic | proton [periplasm] + Midazolam-Glucuronide [periplasm] → proton [cytosol] + Midazolam-Glucuronide [cytosol] | several | - | - | -
Midazolam Glucuronide diffusion extracellular to periplasm | Midazolam Glucuronide [extracellular space] ⇌ Midazolam Glucuronide [periplasm] | several | - | - | -
Glucuronate transport in via proton symport Midazolam Glucuronide, periplasmatic | proton [periplasm] + Midazolam Glucuronide [periplasm] → proton [cytosol] + Midazolam Glucuronide [cytosol] | several | - | - | -
beta-glucuronidase reaction product export Midazolam, periplasmatic | Midazolam [cytosol] → Midazolam [periplasm] | several | - | - | -
Midazolam diffusion extracellular to periplasm | Midazolam [extracellular space] ⇌ Midazolam [periplasm] | several | - | - | -
Melibiose diffusion extracellular to periplasm | Melibiose [extracellular space] ⇌ Melibiose [periplasm] | several | - | - | -
Melibiose transport in via symport, reversible, periplasmatic | proton [periplasm] + Melibiose [periplasm] ⇌ proton [cytosol] + Melibiose [cytosol] | several | - | - | -
methanol diffusion extracellular to periplasm | methanol [extracellular space] ⇌ methanol [periplasm] | several | - | - | -
Methanol Diffusion, periplasmatic | methanol [periplasm] ⇌ methanol [cytosol] | several | - | - | -
L-methionyl-L-alanine diffusion extracellular to periplasm | L-methionyl-L-alanine [extracellular space] ⇌ L-methionyl-L-alanine [periplasm] | several | - | - | -
L-methionyl-L-alanine transport via ABC system, periplasmatic | ATP [cytosol] + Water [cytosol] + L-methionyl-L-alanine [periplasm] → ADP [cytosol] + proton [cytosol] + L-methionyl-L-alanine [cytosol] + hydrogenphosphate [cytosol] | several | - | - | -
L-methionine-R-sulfoxide diffusion extracellular to periplasm | L-methionine-R-sulfoxide [extracellular space] ⇌ L-methionine-R-sulfoxide [periplasm] | several | - | - | -
L-methionine R-oxide transport via ABC system, periplasmatic | ATP [cytosol] + Water [cytosol] + L-methionine-R-sulfoxide [periplasm] → ADP [cytosol] + proton [cytosol] + L-methionine-R-sulfoxide [cytosol] + hydrogenphosphate [cytosol] | several | - | - | -
L-Methionine Sulfoxide diffusion extracellular to periplasm | L-Methionine Sulfoxide [extracellular space] ⇌ L-Methionine Sulfoxide [periplasm] | several | - | - | -
L-methionine S-oxide transport via ABC system, periplasmatic | ATP [cytosol] + Water [cytosol] + L-Methionine Sulfoxide [periplasm] → ADP [cytosol] + proton [cytosol] + L-Methionine Sulfoxide [cytosol] + hydrogenphosphate [cytosol] | several | - | - | -
D-Methionine diffusion extracellular to periplasm | D-Methionine [extracellular space] ⇌ D-Methionine [periplasm] | several | - | - | -
D-methionine transport via ABC system, periplasmatic | ATP [cytosol] + Water [cytosol] + D-Methionine [periplasm] → ADP [cytosol] + proton [cytosol] + D-Methionine [cytosol] + hydrogenphosphate [cytosol] | several | - | - | -
L-methionine diffusion extracellular to periplasm | L-methionine [extracellular space] ⇌ L-methionine [periplasm] | several | - | - | -
magnesium diffusion extracellular to periplasm | magnesium [extracellular space] ⇌ magnesium [periplasm] | several | - | - | -
magnesium transport via ABC system, periplasmatic | ATP [cytosol] + Water [cytosol] + magnesium [periplasm] → ADP [cytosol] + proton [cytosol] + magnesium [cytosol] + hydrogenphosphate [cytosol] | several | - | - | -
magnesium transport in/out via permease (no H+), periplasmatic | magnesium [cytosol] ⇌ magnesium [periplasm] | several | - | - | -
Misonidazole Glucuronide diffusion extracellular to periplasm | Misonidazole Glucuronide [extracellular space] ⇌ Misonidazole Glucuronide [periplasm] | several | - | - | -
Glucuronate transport in via proton symport Misonidazole Glucuronide, periplasmatic | proton [periplasm] + Misonidazole Glucuronide [periplasm] → proton [cytosol] + Misonidazole Glucuronide [cytosol] | several | - | - | -
beta-glucuronidase reaction product export Misonidazole, periplasmatic | Misonidazole [cytosol] → Misonidazole [periplasm] | several | - | - | -
Misonidazole diffusion extracellular to periplasm | Misonidazole [extracellular space] ⇌ Misonidazole [periplasm] | several | - | - | -
Menaquinone Secretion/ Uptake (Menaquinone 8), periplasmatic | Menaquinone 8 [cytosol] ⇌ Menaquinone 8 [periplasm] | several | - | - | -
Menaquinone 8 diffusion extracellular to periplasm | Menaquinone 8 [extracellular space] ⇌ Menaquinone 8 [periplasm] | several | - | - | -
Mn2+ diffusion extracellular to periplasm | Mn2+ [extracellular space] ⇌ Mn2+ [periplasm] | several | - | - | -
manganese transport in via proton symport, periplasmatic | proton [periplasm] + Mn2+ [periplasm] → proton [cytosol] + Mn2+ [cytosol] | several | - | - | -
D-Mannitol diffusion extracellular to periplasm | D-Mannitol [extracellular space] ⇌ D-Mannitol [periplasm] | several | - | - | -